# De Novo Triacylglycerol Biosynthesis TG(22:5(4Z,7Z,10Z,13Z,16Z)/20:3(8Z,11Z,14Z)/22:5(4Z,7Z,10Z,13Z,16Z)) (SMP0036958, PW037860)

Organism: Homo sapiens
Category: Metabolic

## Reactions and transport
1. NADH + Dihydroxyacetone phosphate + Hydrogen Ion => NAD + Glycerol 3-phosphate; catalyst: Glycerol-3-phosphate dehydrogenase [NAD(+)], cytoplasmic (GPD1)
2. Osbondoyl-CoA + Glycerol 3-phosphate => Coenzyme A + LPA(22:5(4Z,7Z,10Z,13Z,16Z)/0:0); catalyst: Glycerol-3-phosphate acyltransferase 1, mitochondrial (GPAM)
3. Dihomo-gamma-Linolenoyl-CoA + LPA(22:5(4Z,7Z,10Z,13Z,16Z)/0:0) => Coenzyme A + PA(22:5(4Z,7Z,10Z,13Z,16Z)/20:3(8Z,11Z,14Z)); catalyst: 1-acyl-sn-glycerol-3-phosphate acyltransferase alpha (AGPAT1)
4. Water + PA(22:5(4Z,7Z,10Z,13Z,16Z)/20:3(8Z,11Z,14Z)) => DG(22:5(4Z,7Z,10Z,13Z,16Z)/20:3(8Z,11Z,14Z)/0:0) + Phosphate; catalyst: Phosphatidate phosphatase LPIN1 (LPIN1)
5. Osbondoyl-CoA + DG(22:5(4Z,7Z,10Z,13Z,16Z)/20:3(8Z,11Z,14Z)/0:0) => Coenzyme A + TG(22:5(4Z,7Z,10Z,13Z,16Z)/20:3(8Z,11Z,14Z)/22:5(4Z,7Z,10Z,13Z,16Z)); catalyst: Diacylglycerol O-acyltransferase 1 (DGAT1)

## Linked pathways
Glycolysis via Dihydroxyacetone phosphate

## Proteins
Glycerol-3-phosphate acyltransferase 1, mitochondrial (GPAM, Q9HCL2); Glycerol-3-phosphate dehydrogenase [NAD(+)], cytoplasmic (GPD1, P21695); 1-acyl-sn-glycerol-3-phosphate acyltransferase alpha (AGPAT1, Q99943); Diacylglycerol O-acyltransferase 1 (DGAT1, O75907); Phosphatidate phosphatase LPIN1 (LPIN1, Q14693)

## Metabolites
Coenzyme A; DG(22:5(4Z,7Z,10Z,13Z,16Z)/20:3(8Z,11Z,14Z)/0:0); Dihomo-gamma-Linolenoyl-CoA; Dihydroxyacetone phosphate; Glycerol 3-phosphate; Hydrogen Ion; LPA(22:5(4Z,7Z,10Z,13Z,16Z)/0:0); NAD; NADH; Osbondoyl-CoA; PA(22:5(4Z,7Z,10Z,13Z,16Z)/20:3(8Z,11Z,14Z)); Phosphate; TG(22:5(4Z,7Z,10Z,13Z,16Z)/20:3(8Z,11Z,14Z)/22:5(4Z,7Z,10Z,13Z,16Z)); Water

## Summary
A triglyceride (TG, triacylglycerol, TAG, or triacylglyceride) is an ester derived from glycerol and three fatty acids. Triglycerides are the main constituents of body fat in humans and other animals, as well as vegetable fat. They are also present in the blood to enable the bidirectional transference of adipose fat and blood glucose from the liver, and are a major component of human skin oils. (Wikipedia) De novo biosynthesis of triglycerides is also known as the phosphatidic acid pathway, and it is mainly associated with the liver and adipose tissue. All membrane-localized enzymes are coloured dark green in the image. First, dihydroxyacetone phosphate (or glycerone phosphate) from glycolysis is used by the cytosolic enzyme glycerol-3-phosphate dehydrogenase [NAD(+)] to synthesize sn-glycerol 3-phosphate. Second, the mitochondrial outer membrane enzyme glycerol-3-phosphate acyltransferase esterifies an acyl-group to the sn-1 position of sn-glycerol 3-phosphate to form 1-acyl-sn-glycerol 3-phosphate (lysophosphatidic acid or LPA). The next three steps are localized to the endoplasmic reticulum membrane. The enzyme 1-acyl-sn-glycerol-3-phosphate acyltransferase converts LPA into phosphatidic acid (1,2-diacyl-sn-glycerol 3-phosphate) by esterifying an acyl-group to the sn-2 position of the glycerol backbone. Next, magnesium-dependent phosphatidate phosphatase catalyzes the conversion of phosphatidic acid into diacylglycerol. Last, the enzyme diacylglycerol O-acyltransferase synthesizes triacylglycerol from diacylglycerol and a fatty acyl-CoA.

## References
PMID 18238778, PMID 21873652, PMID 16214399, PMID 8944226, PMID 24549054, PMID 7772607, PMID 14702039, PMID 17974005